One subsystem of 1520808.0 (lanl/friendlyNets), a genome-scale metabolic model of Butyrivibrio sp. INlla14: 59 reactions and 41 genes.
The model file names no subsystems; reactions are grouped by the subsystem or pathway that their identifiers have in BiGG, VMH, KEGG or MetaCyc, so a group may be only a fragment of its pathway.

- XTP + H2O => XMP + PPi + 2 H+ in the cytosol. XTP pyrophosphohydrolase (EC 3.6.1.-, 3.6.1.19, 3.6.1.66), encoded by SCY04465.1.
- H2O + ATP + L-Glutamine + XMP => PPi + AMP + L-Glutamate + 3 H+ + GMP in the cytosol. Xanthosine-5'-phosphate:L-glutamine amido-ligase (AMP-forming) (EC 6.3.5.2), encoded by SCY59513.1 or SCY59513.1.
- GMP + H2O => Guanosine + Phosphate in the cytosol. Guanosine 5'-monophosphate phosphohydrolase (EC 3.1.3.5), encoded by SCY63875.1 or SCX91643.1 or SCX85707.1.
- Phosphate + Guanosine <=> Guanine + Ribose 1-phosphate in the cytosol. guanosine:phosphate alpha-D-ribosyltransferase (EC 2.4.2.1, 2.4.2.15), encoded by SCY70531.1 or SCX90859.1.
- PRPP + Guanine => PPi + H+ + GMP in the cytosol. GMP:diphosphate 5-phospho-alpha-D-ribosyltransferase (EC 2.4.2.22, 2.4.2.7, 2.4.2.8), encoded by SCX89791.1.
- ATP + H+ + GMP <=> ADP + GDP in the cytosol. ATP:GMP phosphotransferase (EC 2.7.4.8), encoded by SCY31417.1 or SCY68569.1.
- Phosphate + Deoxyguanosine <=> Guanine + deoxyribose-1-phosphate in the cytosol. Deoxyguanosine:orthophosphate ribosyltransferase (EC 2.4.2.1, 2.4.2.4), encoded by SCY70531.1 or SCX90859.1.
- Deoxyadenosine + Phosphate <=> deoxyribose-1-phosphate + Adenine in the cytosol. Deoxyadenosine:orthophosphate ribosyltransferase (EC 2.4.2.1), encoded by SCY70531.1 or SCX90859.1.
- PRPP + Adenine => PPi + AMP + H+ in the cytosol. AMP:diphosphate phospho-D-ribosyltransferase (EC 2.4.2.7, 2.4.2.8), encoded by SCY30021.1.
- Phosphate + Adenosine <=> Adenine + Ribose 1-phosphate in the cytosol. Adenosine:phosphate alpha-D-ribosyltransferase (EC 2.4.2.1), encoded by SCY70531.1 or SCX90859.1.
- Phosphate + Inosine <=> Ribose 1-phosphate + HYXN in the cytosol. inosine:phosphate alpha-D-ribosyltransferase (EC 2.4.2.1, 2.4.2.15), encoded by SCY70531.1 or SCX90859.1.
- PRPP + HYXN => PPi + H+ + IMP in the cytosol. IMP:diphosphate phospho-D-ribosyltransferase (EC 2.4.2.8), encoded by SCX89791.1.
- GTP + L-Aspartate + IMP => Phosphate + GDP + 2 H+ + Adenylosuccinate in the cytosol. IMP:L-aspartate ligase (GDP-forming) (EC 6.3.4.4), encoded by SCY65808.1.
- Adenylosuccinate <=> Fumarate + AMP in the cytosol. N6-(1,2-dicarboxyethyl)AMP AMP-lyase (fumarate-forming) (EC 4.3.2.2), encoded by SCY62191.1 or SCY62191.1.
- SAICAR <=> H+ + Fumarate + AICAR in the cytosol. 1-(5'-Phosphoribosyl)-5-amino-4-(N-succinocarboxamide)-imidazole AMP-lyase (EC 4.3.2.2), encoded by SCY62191.1.
- AICAR + PPi + H+ <=> 5-Amino-4-imidazolecarboxyamide + PRPP in the cytosol. 1-(5'-Phosphoribosyl)-5-amino-4-imidazolecarboxamide:pyrophosphate phosphoribosyltransferase (EC 2.4.2.7), encoded by SCY30021.1.
- H2O + L-Glutamine + PRPP => 5-Phosphoribosylamine + PPi + L-Glutamate + H+ in the cytosol. 5-phosphoribosylamine:diphosphate phospho-alpha-D-ribosyltransferase (glutamate-amidating) (EC 2.4.2.14), encoded by SCY62173.1 or SCX97303.1.
- ATP + Glycine + 5-Phosphoribosylamine => ADP + Phosphate + H+ + GAR in the cytosol. 5-Phospho-D-ribosylamine:glycine ligase (ADP-forming) (EC 6.3.4.13), encoded by SCY63988.1.
- 10-Formyltetrahydrofolate + GAR <=> H+ + Tetrahydrofolate + N-Formyl-GAR in the cytosol. 10-Formyltetrahydrofolate:5'-phosphoribosylglycinamide formyltransferase (EC 2.1.2.2), encoded by SCY63974.1.
- 10-Formyltetrahydrofolate + AICAR <=> Tetrahydrofolate + FAICAR in the cytosol. 10-Formyltetrahydrofolate:5'-phosphoribosyl-5-amino-4-imidazolecarboxamide formyltransferase (EC 2.1.2.3), encoded by SCY42251.1.
- H2O + IMP <=> FAICAR in the cytosol. IMP 1,2-hydrolase (decyclizing) (EC 2.1.2.3, 3.5.4.10), encoded by SCY42238.1.
- H2O + ATP + L-Glutamine + N-Formyl-GAR => ADP + Phosphate + L-Glutamate + H+ + 5'-Phosphoribosylformylglycinamidine in the cytosol. 5'-Phosphoribosylformylglycinamide:L-glutamine amido-ligase (ADP-forming) (EC 6.3.5.3), encoded by SCY66075.1 and SCY66075.1.
- 5'-Phosphoribosylformylglycinamidine + ATP => AIR + ADP + Phosphate + H+ in the cytosol. 2-(Formamido)-N1-(5-phosphoribosyl)acetamidine cyclo-ligase (ADP-forming) (EC 6.3.3.1), encoded by SCY63967.1.
- XAN + PRPP => PPi + H+ + XMP in the cytosol. XMP:pyrophosphate phosphoribosyltransferase (EC 2.4.2.22, 2.4.2.8), encoded by SCY09883.1.
- H2O + XMP => Xanthosine + Phosphate in the cytosol. Xanthosine 5'-phosphate phosphohydrolase (EC 3.1.3.5), encoded by SCY63875.1 or SCX91643.1 or SCX85707.1.
- Phosphate + Xanthosine <=> XAN + Ribose 1-phosphate in the cytosol. Xanthosine:orthophosphate ribosyltransferase (EC 2.4.2.-, 2.4.2.1), encoded by SCY70531.1 or SCX90859.1.
- H2O + NAD + IMP <=> NADH + H+ + XMP in the cytosol. IMP:NAD+ oxidoreductase (EC 1.1.1.205), encoded by SCY02026.1.
- H2O + IMP => Phosphate + Inosine in the cytosol. Inosine 5'-monophosphate phosphohydrolase (EC 3.1.3.5, 3.1.3.99), encoded by SCY63875.1 or SCX85707.1 or SCX91643.1.
- Deoxyinosine + Phosphate <=> HYXN + deoxyribose-1-phosphate in the cytosol. Deoxyinosine:orthophosphate ribosyltransferase (EC 2.4.2.1, 2.4.2.4), encoded by SCY70531.1 or SCX90859.1.
- Guanosine 3',5'-bis(diphosphate) + H2O => GDP + PPi in the cytosol. guanosine-3',5'-bis(diphosphate) 3'-diphosphohydrolase (EC 3.1.7.2), encoded by SCY29997.1.
- ITP + H2O => PPi + 2 H+ + IMP in the cytosol. Inosine 5'-triphosphate pyrophosphohydrolase (EC 3.6.1.-, 3.6.1.19, 3.6.1.8), encoded by SCY04465.1.
- ATP + AMP + H+ <=> 2 ADP in the cytosol. ATP:AMP phosphotransferase (EC 2.7.4.3), encoded by SCY56590.1.
- GTP + trdrd => H2O + dGTP + trdox in the cytosol. 2'-Deoxyguanosine 5'-triphosphate:oxydized-thioredoxin 2'-oxidoreductase (EC 1.17.4.2), encoded by SCX90070.1 or SCX98834.1.
- dGTP + Pyruvate <=> dGDP + Phosphoenolpyruvate + H+ in the cytosol. dGTP:pyruvate 2-O-phosphotransferase (EC 2.7.1.40), encoded by SCY68585.1.
- Pyruvate + dATP <=> Phosphoenolpyruvate + H+ + dADP in the cytosol. dATP:pyruvate 2-O-phosphotransferase (EC 2.7.1.40), encoded by SCY68585.1.
- dAMP + ATP + H+ <=> ADP + dADP in the cytosol. ATP:dAMP phosphotransferase (EC 2.7.4.11, 2.7.4.3), encoded by SCY56590.1.
- ATP + H+ + dGMP <=> ADP + dGDP in the cytosol. ATP:(d)GMP phosphotransferase (EC 2.7.4.12, 2.7.4.8), encoded by SCY31417.1.
- H2O + dGTP => PPi + 2 H+ + dGMP in the cytosol. 2'-Deoxyguanosine 5'-triphosphate diphosphohydrolase (EC 3.6.1.-, 3.6.1.19), encoded by SCY09977.1.
- dGMP + H2O => Deoxyguanosine + Phosphate in the cytosol. 2'-Deoxyguanosine 5'-monophosphate phosphohydrolase (EC 3.1.3.5), encoded by SCX85707.1 or SCY63875.1 or SCX91643.1.
- H2O + AMP => Adenosine + Phosphate in the cytosol. Adenosine 5'-monophosphate phosphohydrolase (EC 3.1.3.5), encoded by SCY63875.1 or SCX91643.1.
- 5-phosphoribosyl-5-carboxyaminoimidazole <=> 5'-Phosphoribosyl-4-carboxy-5-aminoimidazole in the cytosol. 5-carboxyamino-1-(5-phospho-D-ribosyl)imidazole carboxymutase (EC 5.4.99.18), encoded by SCY63949.1.
- 5'-Phosphoribosyl-4-carboxy-5-aminoimidazole + ATP + L-Aspartate => SAICAR + ADP + Phosphate + H+ in the cytosol. 1-(5-Phosphoribosyl)-5-amino-4-carboxyimidazole:L-aspartate ligase (ADP-forming) (EC 6.3.2.6), encoded by SCY21019.1.
- ADPribose + H2O => AMP + 2 H+ + ribose-5-phosphate in the cytosol. ADPribose ribophosphohydrolase (EC 3.6.1.-, 3.6.1.13, 3.6.1.21), encoded by SCX82717.1.
- Pyruvate + GTP => GDP + Phosphoenolpyruvate + H+ in the cytosol. GTP:pyruvate 2-O-phosphotransferase (EC 2.7.1.40), encoded by SCY68585.1.
- ATP + GTP => Guanosine 5'-triphosphate,3'-diphosphate + AMP + 2 H+ in the cytosol. ATP:GTP 3'-diphosphotransferase (EC 2.7.6.5), encoded by SCY56950.1 or SCY33168.1 or SCY29997.1.
- ATP => cAMP + PPi + H+ in the cytosol. ATP diphosphate-lyase (cyclizing; 3',5'-cyclic-AMP-forming) (EC 4.6.1.1), encoded by SCY74193.1.
- 2',3'-Cyclic AMP + H2O => 3'-AMP + H+ in the cytosol. 2',3'-Cyclic AMP 3'-nucleotidohydrolase (EC 3.1.4.16), encoded by SCY59948.1.
- 2',3'-Cyclic GMP + H2O => Gp + H+ in the cytosol. 2',3'-Cyclic GMP 3'-nucleotidohydrolase (EC 3.1.4.16), encoded by SCY59948.1.
- H2O + GTP => Phosphate + GDP + H+ in the cytosol. GTP phosphohydrolase (vesicle-releasing) (EC 3.6.1.15, 3.6.1.5, 3.6.5.1), encoded by SCY09321.1 or SCY44388.1.
- H2O + GTP => PPi + 2 H+ + GMP in the cytosol. GTP diphosphohydrolase (diphosphate-forming) (EC 3.6.1.19, 3.6.1.8), encoded by SCY09977.1.
- GDP + trdrd => H2O + dGDP + trdox in the cytosol. 2'-Deoxyguanosine 5'-diphosphate:oxidized-thioredoxin 2'-oxidoreductase (EC 1.17.4.1), encoded by SCX98854.1 or SCX90157.1.
- ATP + CO2 + NH3 <=> ADP + 2 H+ + Carbamoylphosphate in the cytosol. ATP:carbamate phosphotransferase (EC 2.7.2.2), encoded by SCY28737.1.
- H2O + ATP => PPi + AMP + 2 H+ in the cytosol. ATP diphosphohydrolase (diphosphate-forming) (EC 3.6.1.8), encoded by SCY09977.1.
- dITP + H2O => dIMP + PPi + 2 H+ in the cytosol. 2'-Deoxyinosine-5'-triphosphate pyrophosphohydrolase (EC 3.6.1.-, 3.6.1.19), encoded by SCY04465.1.
- ATP + trdrd => H2O + dATP + trdox in the cytosol. 2'-Deoxyadenosine 5'-triphosphate:oxydized-thioredoxin 2'-oxidoreductase (EC 1.17.4.2), encoded by SCX90070.1 or SCX98834.1.
- 5-Hydroxy-2-oxo-4-ureido-2,5-dihydro-1H-imidazole-5-carboxylate => (R)-Allantoin + CO2 in the cytosol. rxn04457, no gene assigned.
- ATP + GDP => ADP + GTP in the cytosol. ATP:GDP phosphotransferase (EC 2.7.4.6), no gene assigned.
- H2O + dAMP => Phosphate + Deoxyadenosine in the cytosol. 2'-Deoxyadenosine 5'-monophosphate phosphohydrolase (EC 3.1.3.5), encoded by SCY63875.1 or SCX91643.1 or SCX85707.1.
- ATP + Deoxyadenosine => ADP + H+ + dAMP in the cytosol. ATP:deoxyadenosine 5'-phosphotransferase (EC 2.7.1.76), no gene assigned.

Subsystem: Purine metabolism